# Metabolic pathways - Candidatus Ecksteinia adelgidicola (part 1 of 2)
KEGG pathway eag01100
Organism: Candidatus Ecksteinia adelgidicola (Prokaryotes > Bacteria > other Gammaproteobacteria > unclassified Gammaproteobacteria)
The steps and any description are KEGG's general ones. This genome's genes are matched to them by orthology.
Only part of this genome's gene assignments is listed here.
Class: Pathway map

Fatty acid biosynthesis, elongation (module M00083, complete in this genome):
1) Acetyl-[acyl-carrier protein] + Malonyl-[acyl-carrier protein] <=> Acetoacetyl-[acp]. Acetyl-[acyl-carrier protein] + Malonyl-[acyl-carrier protein] <=> Acetoacetyl-[acp] + CO2 + Acyl-carrier protein (R04355, EC 2.3.1.41). Catalysed by 3-oxoacyl-[acyl-carrier-protein] synthase I: fabB (F7X37_00428).
2) Acetoacetyl-[acp] <=> (3R)-3-Hydroxybutanoyl-[acyl-carrier protein]. (3R)-3-Hydroxybutanoyl-[acyl-carrier protein] + NADP+ <=> Acetoacetyl-[acp] + NADPH + H+ (R04533, EC 1.1.1.100). Catalysed by 3-oxoacyl-[acyl-carrier protein] reductase: fabG (F7X37_00485).
3) (3R)-3-Hydroxybutanoyl-[acyl-carrier protein] <=> But-2-enoyl-[acyl-carrier protein]. (3R)-3-Hydroxybutanoyl-[acyl-carrier protein] <=> But-2-enoyl-[acyl-carrier protein] + H2O (R04428, EC 4.2.1.59). Catalysed by 3-hydroxyacyl-[acyl-carrier protein] dehydratase / trans-2-decenoyl-[acyl-carrier protein] isomerase: fabA (F7X37_00082); 3-hydroxyacyl-[acyl-carrier-protein] dehydratase: fabZ (F7X37_00440).
4) But-2-enoyl-[acyl-carrier protein] <=> Butyryl-[acp]. Butyryl-[acp] + NAD+ <=> But-2-enoyl-[acyl-carrier protein] + NADH + H+ (R04429, EC 1.3.1.9). Catalysed by enoyl-[acyl-carrier protein] reductase / trans-2-enoyl-CoA reductase (NAD+): fabV (F7X37_00460).
5) Butyryl-[acp] + Malonyl-[acyl-carrier protein] <=> 3-Oxohexanoyl-[acp]. Butyryl-[acp] + Malonyl-[acyl-carrier protein] <=> 3-Oxohexanoyl-[acp] + CO2 + Acyl-carrier protein (R04952, EC 2.3.1.41). Catalysed by 3-oxoacyl-[acyl-carrier-protein] synthase I: fabB.
6) 3-Oxohexanoyl-[acp] <=> (3R)-3-Hydroxyhexanoyl-[acyl-carrier protein]. (3R)-3-Hydroxyhexanoyl-[acyl-carrier protein] + NADP+ <=> 3-Oxohexanoyl-[acp] + NADPH + H+ (R04953, EC 1.1.1.100). Catalysed by 3-oxoacyl-[acyl-carrier protein] reductase: fabG.
7) (3R)-3-Hydroxyhexanoyl-[acyl-carrier protein] <=> trans-Hex-2-enoyl-[acp]. (3R)-3-Hydroxyhexanoyl-[acyl-carrier protein] <=> trans-Hex-2-enoyl-[acp] + H2O (R04954, EC 4.2.1.59). Catalysed by 3-hydroxyacyl-[acyl-carrier protein] dehydratase / trans-2-decenoyl-[acyl-carrier protein] isomerase: fabA; 3-hydroxyacyl-[acyl-carrier-protein] dehydratase: fabZ.
8) trans-Hex-2-enoyl-[acp] <=> Hexanoyl-[acp]. Hexanoyl-[acp] + NAD+ <=> trans-Hex-2-enoyl-[acp] + NADH + H+ (R04955, EC 1.3.1.9). Catalysed by enoyl-[acyl-carrier protein] reductase / trans-2-enoyl-CoA reductase (NAD+): fabV.
9) Hexanoyl-[acp] + Malonyl-[acyl-carrier protein] <=> 3-Oxooctanoyl-[acp]. Hexanoyl-[acp] + Malonyl-[acyl-carrier protein] <=> 3-Oxooctanoyl-[acp] + CO2 + Acyl-carrier protein (R04957, EC 2.3.1.41). Catalysed by 3-oxoacyl-[acyl-carrier-protein] synthase I: fabB.
10) 3-Oxooctanoyl-[acp] <=> (3R)-3-Hydroxyoctanoyl-[acyl-carrier protein]. (3R)-3-Hydroxyoctanoyl-[acyl-carrier protein] + NADP+ <=> 3-Oxooctanoyl-[acp] + NADPH + H+ (R04536, EC 1.1.1.100). Catalysed by 3-oxoacyl-[acyl-carrier protein] reductase: fabG.
11) (3R)-3-Hydroxyoctanoyl-[acyl-carrier protein] <=> trans-Oct-2-enoyl-[acp]. (3R)-3-Hydroxyoctanoyl-[acyl-carrier protein] <=> trans-Oct-2-enoyl-[acp] + H2O (R04537, EC 4.2.1.59). Catalysed by 3-hydroxyacyl-[acyl-carrier protein] dehydratase / trans-2-decenoyl-[acyl-carrier protein] isomerase: fabA; 3-hydroxyacyl-[acyl-carrier-protein] dehydratase: fabZ.
12) trans-Oct-2-enoyl-[acp] <=> Octanoyl-[acp]. Octanoyl-[acp] + NAD+ <=> trans-Oct-2-enoyl-[acp] + NADH + H+ (R04958, EC 1.3.1.9). Catalysed by enoyl-[acyl-carrier protein] reductase / trans-2-enoyl-CoA reductase (NAD+): fabV.
13) Octanoyl-[acp] + Malonyl-[acyl-carrier protein] <=> 3-Oxodecanoyl-[acp]. Octanoyl-[acp] + Malonyl-[acyl-carrier protein] <=> 3-Oxodecanoyl-[acp] + CO2 + Acyl-carrier protein (R04960, EC 2.3.1.41). Catalysed by 3-oxoacyl-[acyl-carrier-protein] synthase I: fabB.
14) 3-Oxodecanoyl-[acp] <=> (3R)-3-Hydroxydecanoyl-[acyl-carrier protein]. (3R)-3-Hydroxydecanoyl-[acyl-carrier protein] + NADP+ <=> 3-Oxodecanoyl-[acp] + NADPH (R04534, EC 1.1.1.100). Catalysed by 3-oxoacyl-[acyl-carrier protein] reductase: fabG.
15) (3R)-3-Hydroxydecanoyl-[acyl-carrier protein] <=> trans-Dec-2-enoyl-[acp]. (3R)-3-Hydroxydecanoyl-[acyl-carrier protein] <=> trans-Dec-2-enoyl-[acp] + H2O (R04535, EC 4.2.1.59). Catalysed by 3-hydroxyacyl-[acyl-carrier protein] dehydratase / trans-2-decenoyl-[acyl-carrier protein] isomerase: fabA; 3-hydroxyacyl-[acyl-carrier-protein] dehydratase: fabZ.
16) trans-Dec-2-enoyl-[acp] <=> Decanoyl-[acp]. Decanoyl-[acp] + NAD+ <=> trans-Dec-2-enoyl-[acp] + NADH + H+ (R04961, EC 1.3.1.9). Catalysed by enoyl-[acyl-carrier protein] reductase / trans-2-enoyl-CoA reductase (NAD+): fabV.
17) Decanoyl-[acp] + Malonyl-[acyl-carrier protein] <=> 3-Oxododecanoyl-[acp]. Decanoyl-[acp] + Malonyl-[acyl-carrier protein] <=> 3-Oxododecanoyl-[acp] + CO2 + Acyl-carrier protein (R04963, EC 2.3.1.41). Catalysed by 3-oxoacyl-[acyl-carrier-protein] synthase I: fabB.
18) 3-Oxododecanoyl-[acp] <=> (3R)-3-Hydroxydodecanoyl-[acyl-carrier protein]. (3R)-3-Hydroxydodecanoyl-[acyl-carrier protein] + NADP+ <=> 3-Oxododecanoyl-[acp] + NADPH + H+ (R04964, EC 1.1.1.100). Catalysed by 3-oxoacyl-[acyl-carrier protein] reductase: fabG.
19) (3R)-3-Hydroxydodecanoyl-[acyl-carrier protein] <=> trans-Dodec-2-enoyl-[acp]. (3R)-3-Hydroxydodecanoyl-[acyl-carrier protein] <=> trans-Dodec-2-enoyl-[acp] + H2O (R04965, EC 4.2.1.59). Catalysed by 3-hydroxyacyl-[acyl-carrier protein] dehydratase / trans-2-decenoyl-[acyl-carrier protein] isomerase: fabA; 3-hydroxyacyl-[acyl-carrier-protein] dehydratase: fabZ.
20) trans-Dodec-2-enoyl-[acp] <=> Dodecanoyl-[acyl-carrier protein]. Dodecanoyl-[acyl-carrier protein] + NAD+ <=> trans-Dodec-2-enoyl-[acp] + NADH + H+ (R04724, EC 1.3.1.9). Catalysed by enoyl-[acyl-carrier protein] reductase / trans-2-enoyl-CoA reductase (NAD+): fabV.
21) Dodecanoyl-[acyl-carrier protein] + Malonyl-[acyl-carrier protein] <=> 3-Oxotetradecanoyl-[acp]. Dodecanoyl-[acyl-carrier protein] + Malonyl-[acyl-carrier protein] <=> 3-Oxotetradecanoyl-[acp] + CO2 + Acyl-carrier protein (R04726, EC 2.3.1.41). Catalysed by 3-oxoacyl-[acyl-carrier-protein] synthase I: fabB.
22) 3-Oxotetradecanoyl-[acp] <=> (3R)-3-Hydroxytetradecanoyl-[acyl-carrier protein]. (3R)-3-Hydroxytetradecanoyl-[acyl-carrier protein] + NADP+ <=> 3-Oxotetradecanoyl-[acp] + NADPH + H+ (R04566, EC 1.1.1.100). Catalysed by 3-oxoacyl-[acyl-carrier protein] reductase: fabG.
23) (3R)-3-Hydroxytetradecanoyl-[acyl-carrier protein] <=> trans-Tetradec-2-enoyl-[acp]. (3R)-3-Hydroxytetradecanoyl-[acyl-carrier protein] <=> trans-Tetradec-2-enoyl-[acp] + H2O (R04568, EC 4.2.1.59). Catalysed by 3-hydroxyacyl-[acyl-carrier protein] dehydratase / trans-2-decenoyl-[acyl-carrier protein] isomerase: fabA; 3-hydroxyacyl-[acyl-carrier-protein] dehydratase: fabZ.
24) trans-Tetradec-2-enoyl-[acp] <=> Tetradecanoyl-[acp]. Tetradecanoyl-[acp] + NAD+ <=> trans-Tetradec-2-enoyl-[acp] + NADH + H+ (R04966, EC 1.3.1.9). Catalysed by enoyl-[acyl-carrier protein] reductase / trans-2-enoyl-CoA reductase (NAD+): fabV.
25) Tetradecanoyl-[acp] + Malonyl-[acyl-carrier protein] <=> 3-Oxohexadecanoyl-[acp]. Tetradecanoyl-[acp] + Malonyl-[acyl-carrier protein] <=> 3-Oxohexadecanoyl-[acp] + CO2 + Acyl-carrier protein (R04968, EC 2.3.1.41). Catalysed by 3-oxoacyl-[acyl-carrier-protein] synthase I: fabB.
26) 3-Oxohexadecanoyl-[acp] <=> (3R)-3-Hydroxypalmitoyl-[acyl-carrier protein]. (3R)-3-Hydroxypalmitoyl-[acyl-carrier protein] + NADP+ <=> 3-Oxohexadecanoyl-[acp] + NADPH + H+ (R04543, EC 1.1.1.100). Catalysed by 3-oxoacyl-[acyl-carrier protein] reductase: fabG.
27) (3R)-3-Hydroxypalmitoyl-[acyl-carrier protein] <=> trans-Hexadec-2-enoyl-[acp]. (3R)-3-Hydroxypalmitoyl-[acyl-carrier protein] <=> trans-Hexadec-2-enoyl-[acp] + H2O (R04544, EC 4.2.1.59). Catalysed by 3-hydroxyacyl-[acyl-carrier protein] dehydratase / trans-2-decenoyl-[acyl-carrier protein] isomerase: fabA; 3-hydroxyacyl-[acyl-carrier-protein] dehydratase: fabZ.
28) trans-Hexadec-2-enoyl-[acp] <=> Hexadecanoyl-[acp]. Hexadecanoyl-[acp] + NAD+ <=> trans-Hexadec-2-enoyl-[acp] + NADH + H+ (R04969, EC 1.3.1.9). Catalysed by enoyl-[acyl-carrier protein] reductase / trans-2-enoyl-CoA reductase (NAD+): fabV.

Shikimate pathway, phosphoenolpyruvate + erythrose-4P => chorismate (module M00022, complete in this genome):
1) Phosphoenolpyruvate + D-Erythrose 4-phosphate <=> 2-Dehydro-3-deoxy-D-arabino-heptonate 7-phosphate. Phosphoenolpyruvate + D-Erythrose 4-phosphate + H2O <=> 2-Dehydro-3-deoxy-D-arabino-heptonate 7-phosphate + Orthophosphate (R01826, EC 2.5.1.54). Catalysed by 3-deoxy-7-phosphoheptulonate synthase: aroF (F7X37_00015).
2) 2-Dehydro-3-deoxy-D-arabino-heptonate 7-phosphate <=> 3-Dehydroquinate. 2-Dehydro-3-deoxy-D-arabino-heptonate 7-phosphate <=> 3-Dehydroquinate + Orthophosphate (R03083, EC 4.2.3.4). Catalysed by 3-dehydroquinate synthase: aroB (F7X37_00416).
3) 3-Dehydroquinate <=> 3-Dehydroshikimate. 3-Dehydroquinate <=> 3-Dehydroshikimate + H2O (R03084, EC 4.2.1.10). Catalysed by 3-dehydroquinate dehydratase II: aroQ (F7X37_00475).
4) 3-Dehydroshikimate <=> Shikimate. Shikimate + NADP+ <=> 3-Dehydroshikimate + NADPH + H+ (R02413, EC 1.1.1.25). Catalysed by shikimate dehydrogenase: aroE (F7X37_00185).
5) Shikimate <=> Shikimate 3-phosphate. ATP + Shikimate <=> ADP + Shikimate 3-phosphate (R02412, EC 2.7.1.71). Catalysed by shikimate kinase: aroK (F7X37_00415).
6) Shikimate 3-phosphate <=> 5-O-(1-Carboxyvinyl)-3-phosphoshikimate. Phosphoenolpyruvate + Shikimate 3-phosphate <=> Orthophosphate + 5-O-(1-Carboxyvinyl)-3-phosphoshikimate (R03460, EC 2.5.1.19). Catalysed by 3-phosphoshikimate 1-carboxyvinyltransferase: aroA (F7X37_00011).
7) 5-O-(1-Carboxyvinyl)-3-phosphoshikimate <=> Chorismate. 5-O-(1-Carboxyvinyl)-3-phosphoshikimate <=> Chorismate + Orthophosphate (R01714, EC 4.2.3.5). Catalysed by chorismate synthase: aroC (F7X37_00243).

UDP-MurNAc biosynthesis, Fru-6P => UDP-MurNAc (module M00995, complete in this genome):
1) D-Fructose 6-phosphate <=> D-Glucosamine 6-phosphate. L-Glutamine + D-Fructose 6-phosphate <=> L-Glutamate + D-Glucosamine 6-phosphate (R00768, EC 2.6.1.16). Catalysed by glutamine---fructose-6-phosphate transaminase (isomerizing): glmS (F7X37_00471).
2) D-Glucosamine 6-phosphate <=> alpha-D-Glucosamine 1-phosphate. alpha-D-Glucosamine 1-phosphate <=> D-Glucosamine 6-phosphate (R02060, EC 5.4.2.10). Catalysed by phosphoglucosamine mutase: glmM (F7X37_00167).
3) alpha-D-Glucosamine 1-phosphate <=> N-Acetyl-alpha-D-glucosamine 1-phosphate. Acetyl-CoA + alpha-D-Glucosamine 1-phosphate <=> CoA + N-Acetyl-alpha-D-glucosamine 1-phosphate (R05332, EC 2.3.1.157). Catalysed by bifunctional UDP-N-acetylglucosamine pyrophosphorylase / glucosamine-1-phosphate N-acetyltransferase: glmU (F7X37_00470).
4) N-Acetyl-alpha-D-glucosamine 1-phosphate <=> UDP-N-acetyl-alpha-D-glucosamine. UTP + N-Acetyl-alpha-D-glucosamine 1-phosphate <=> Diphosphate + UDP-N-acetyl-alpha-D-glucosamine (R00416, EC 2.7.7.23). Catalysed by bifunctional UDP-N-acetylglucosamine pyrophosphorylase / glucosamine-1-phosphate N-acetyltransferase: glmU.
5) UDP-N-acetyl-alpha-D-glucosamine <=> UDP-N-acetyl-3-(1-carboxyvinyl)-D-glucosamine. Phosphoenolpyruvate + UDP-N-acetyl-alpha-D-glucosamine <=> UDP-N-acetyl-3-(1-carboxyvinyl)-D-glucosamine + Orthophosphate (R00660, EC 2.5.1.7). Catalysed by UDP-N-acetylglucosamine 1-carboxyvinyltransferase: murA (F7X37_00404).
6) UDP-N-acetyl-3-(1-carboxyvinyl)-D-glucosamine <=> UDP-N-acetylmuramate. UDP-N-acetylmuramate + NAD+ <=> UDP-N-acetyl-3-(1-carboxyvinyl)-D-glucosamine + NADH + H+ (R03191, EC 1.3.1.98). Catalysed by UDP-N-acetylmuramate dehydrogenase: murB (F7X37_00217). Alternatively: UDP-N-acetylmuramate + NADP+ <=> UDP-N-acetyl-3-(1-carboxyvinyl)-D-glucosamine + NADPH + H+ (R03192, EC 1.3.1.98). Catalysed by UDP-N-acetylmuramate dehydrogenase: murB.

Glycolysis, core module involving three-carbon compounds (module M00002, complete in this genome):
1) Glycerone phosphate <=> D-Glyceraldehyde 3-phosphate. D-Glyceraldehyde 3-phosphate <=> Glycerone phosphate (R01015, EC 5.3.1.1). Catalysed by triosephosphate isomerase (TIM): tpiA (F7X37_00080).
2) D-Glyceraldehyde 3-phosphate <=> 3-Phospho-D-glyceroyl phosphate. D-Glyceraldehyde 3-phosphate + Orthophosphate + NAD+ <=> 3-Phospho-D-glyceroyl phosphate + NADH + H+ (R01061, EC 1.2.1.12). Catalysed by glyceraldehyde 3-phosphate dehydrogenase (phosphorylating): gapA (F7X37_00372).
3) 3-Phospho-D-glyceroyl phosphate <=> 3-Phospho-D-glycerate. ATP + 3-Phospho-D-glycerate <=> ADP + 3-Phospho-D-glyceroyl phosphate (R01512, EC 2.7.2.3). Catalysed by phosphoglycerate kinase: pgk (F7X37_00481).
4) 3-Phospho-D-glycerate <=> 2-Phospho-D-glycerate. 2-Phospho-D-glycerate <=> 3-Phospho-D-glycerate (R01518, EC 5.4.2.11). Catalysed by 2,3-bisphosphoglycerate-dependent phosphoglycerate mutase: gpmA (F7X37_00016).
5) 2-Phospho-D-glycerate <=> Phosphoenolpyruvate. 2-Phospho-D-glycerate <=> Phosphoenolpyruvate + H2O (R00658, EC 4.2.1.11). Catalysed by enolase 1/2/3: eno (F7X37_00429).
6) Phosphoenolpyruvate <=> Pyruvate. ATP + Pyruvate <=> ADP + Phosphoenolpyruvate (R00200, EC 2.7.1.40). Catalysed by pyruvate kinase: pykF (F7X37_00241).

Pentose phosphate pathway, oxidative phase, glucose-6P => ribulose-5P (module M00006, complete in this genome):
1) beta-D-Glucose 6-phosphate <=> D-Glucono-1,5-lactone 6-phosphate. beta-D-Glucose 6-phosphate + NADP+ <=> D-Glucono-1,5-lactone 6-phosphate + NADPH + H+ (R02736, EC 1.1.1.363, 1.1.1.49). Catalysed by glucose-6-phosphate 1-dehydrogenase: zwf (F7X37_00232). Alternatively: beta-D-Glucose 6-phosphate + NAD+ <=> D-Glucono-1,5-lactone 6-phosphate + NADH + H+ (R10907, EC 1.1.1.363). Catalysed by glucose-6-phosphate 1-dehydrogenase: zwf.
2) D-Glucono-1,5-lactone 6-phosphate <=> 6-Phospho-D-gluconate. D-Glucono-1,5-lactone 6-phosphate + H2O <=> 6-Phospho-D-gluconate (R02035, EC 3.1.1.31). Catalysed by 6-phosphogluconolactonase: pgl (F7X37_00097).
3) 6-Phospho-D-gluconate <=> D-Ribulose 5-phosphate. 6-Phospho-D-gluconate + NADP+ <=> D-Ribulose 5-phosphate + CO2 + NADPH + H+ (R01528, EC 1.1.1.44). Catalysed by 6-phosphogluconate dehydrogenase: gnd (F7X37_00096). Alternatively: 6-Phospho-D-gluconate + NAD+ <=> D-Ribulose 5-phosphate + CO2 + NADH + H+ (R10221, EC 1.1.1.343). Catalysed by 6-phosphogluconate dehydrogenase: gnd.

Phosphatidylethanolamine (PE) biosynthesis, PA => PS => PE (module M00093, complete in this genome):
1) Phosphatidate <=> CDP-diacylglycerol. CTP + Phosphatidate <=> Diphosphate + CDP-diacylglycerol (R01799, EC 2.7.7.41). Catalysed by phosphatidate cytidylyltransferase: cdsA (F7X37_00444).
2) CDP-diacylglycerol <=> Phosphatidylserine. CDP-diacylglycerol + L-Serine <=> CMP + Phosphatidylserine (R01800, EC 2.7.8.8). Catalysed by CDP-diacylglycerol---serine O-phosphatidyltransferase: pssA (F7X37_00388).
3) Phosphatidylserine <=> Phosphatidylethanolamine. Phosphatidylserine <=> Phosphatidylethanolamine + CO2 (R02055, EC 4.1.1.65). Catalysed by phosphatidylserine decarboxylase: psd (F7X37_00033).

Glutathione biosynthesis, glutamate => glutathione (module M00118, complete in this genome):
1) L-Glutamate <=> gamma-L-Glutamyl-L-cysteine. ATP + L-Glutamate + L-Cysteine <=> ADP + Orthophosphate + gamma-L-Glutamyl-L-cysteine (R00894, EC 6.3.2.2). Catalysed by glutamate---cysteine ligase: gshA (F7X37_00183).
2) gamma-L-Glutamyl-L-cysteine <=> Glutathione. ATP + gamma-L-Glutamyl-L-cysteine + Glycine <=> ADP + Orthophosphate + Glutathione (R00497, EC 6.3.2.3). Catalysed by glutathione synthase: gshB (F7X37_00017).

Phosphate acetyltransferase-acetate kinase pathway, acetyl-CoA => acetate (module M00579, complete in this genome):
1) Acetyl-CoA <=> Acetyl phosphate. Acetyl-CoA + Orthophosphate <=> CoA + Acetyl phosphate (R00230, EC 2.3.1.8). Catalysed by phosphate acetyltransferase: pta (F7X37_00424).
2) Acetyl phosphate <=> Acetate. ATP + Acetate <=> ADP + Acetyl phosphate (R00315, EC 2.7.2.1). Catalysed by acetate kinase: ackA (F7X37_00425).

Pentose phosphate pathway (Pentose phosphate cycle) (module M00004, partly present):
1) beta-D-Glucose 6-phosphate <=> D-Glucono-1,5-lactone 6-phosphate. Reaction R02736 (zwf), as in step 1 of module M00006. Alternatively: Reaction R10907 (zwf), as in step 1 of module M00006.
2) D-Glucono-1,5-lactone 6-phosphate <=> 6-Phospho-D-gluconate. Reaction R02035 (pgl), as in step 2 of module M00006.
3) 6-Phospho-D-gluconate <=> D-Ribulose 5-phosphate. Reaction R01528 (gnd), as in step 3 of module M00006. Alternatively: Reaction R10221 (gnd), as in step 3 of module M00006.
4) D-Ribulose 5-phosphate <=> D-Xylulose 5-phosphate (R01529, EC 5.1.3.1). Catalysed by ribulose-phosphate 3-epimerase: rpe (F7X37_00105).
5) From the product of step 3: D-Ribulose 5-phosphate <=> D-Ribose 5-phosphate. Reaction R01056.
6) D-Ribose 5-phosphate + D-Xylulose 5-phosphate <=> Sedoheptulose 7-phosphate + D-Glyceraldehyde 3-phosphate. Sedoheptulose 7-phosphate + D-Glyceraldehyde 3-phosphate <=> D-Ribose 5-phosphate + D-Xylulose 5-phosphate (R01641, EC 2.2.1.1). Catalysed by transketolase: tktA (F7X37_00457).
7) Sedoheptulose 7-phosphate + D-Glyceraldehyde 3-phosphate <=> D-Erythrose 4-phosphate + D-Fructose 6-phosphate (R08575, EC 2.2.1.2). Catalysed by transaldolase: talB (F7X37_00482).
8) D-Erythrose 4-phosphate + D-Xylulose 5-phosphate <=> D-Fructose 6-phosphate + D-Glyceraldehyde 3-phosphate. D-Fructose 6-phosphate + D-Glyceraldehyde 3-phosphate <=> D-Erythrose 4-phosphate + D-Xylulose 5-phosphate (R01067, EC 2.2.1.1). Catalysed by transketolase: tktA.
9) D-Fructose 6-phosphate <=> alpha-D-Glucose 6-phosphate. alpha-D-Glucose 6-phosphate <=> D-Fructose 6-phosphate (R13199, EC 5.3.1.9). Catalysed by glucose-6-phosphate isomerase: pgi (F7X37_00204).
10) alpha-D-Glucose 6-phosphate <=> beta-D-Glucose 6-phosphate (R02739, EC 5.3.1.9). Catalysed by glucose-6-phosphate isomerase: pgi.

Glycolysis (Embden-Meyerhof pathway), glucose => pyruvate (module M00001, partly present):
1) alpha-D-Glucose <=> alpha-D-Glucose 6-phosphate. Reaction R01786 or R02189 or R09085.
2) alpha-D-Glucose 6-phosphate <=> D-Fructose 6-phosphate. Reaction R13199 (pgi), as in step 9 of module M00004.
3) D-Fructose 6-phosphate <=> D-Fructose 1,6-bisphosphate. ATP + D-Fructose 6-phosphate <=> ADP + D-Fructose 1,6-bisphosphate (R00756, EC 2.7.1.11). Catalysed by 6-phosphofructokinase 1: pfkA (F7X37_00103).
4) D-Fructose 1,6-bisphosphate <=> Glycerone phosphate + D-Glyceraldehyde 3-phosphate (R01068, EC 4.1.2.13). Catalysed by fructose-bisphosphate aldolase, class II: fbaA (F7X37_00480).
5) Glycerone phosphate <=> D-Glyceraldehyde 3-phosphate. Reaction R01015 (tpiA), as in step 1 of module M00002.
6) D-Glyceraldehyde 3-phosphate <=> 3-Phospho-D-glyceroyl phosphate. Reaction R01061 (gapA), as in step 2 of module M00002.
7) 3-Phospho-D-glyceroyl phosphate <=> 3-Phospho-D-glycerate. Reaction R01512 (pgk), as in step 3 of module M00002.
8) 3-Phospho-D-glycerate <=> 2-Phospho-D-glycerate. Reaction R01518 (gpmA), as in step 4 of module M00002.
9) 2-Phospho-D-glycerate <=> Phosphoenolpyruvate. Reaction R00658 (eno), as in step 5 of module M00002.
10) Phosphoenolpyruvate <=> Pyruvate. Reaction R00200 (pykF), as in step 6 of module M00002.

KDO2-lipid A biosynthesis, Raetz pathway, LpxL-LpxM type (module M00060, partly present):
1) UDP-N-acetyl-alpha-D-glucosamine <=> UDP-3-O-(3-hydroxytetradecanoyl)-N-acetylglucosamine. (3R)-3-Hydroxytetradecanoyl-[acyl-carrier protein] + UDP-N-acetyl-alpha-D-glucosamine <=> Acyl-carrier protein + UDP-3-O-(3-hydroxytetradecanoyl)-N-acetylglucosamine (R04567, EC 2.3.1.129). Catalysed by UDP-N-acetylglucosamine acyltransferase: lpxA (F7X37_00439).
2) UDP-3-O-(3-hydroxytetradecanoyl)-N-acetylglucosamine <=> UDP-3-O-(3-hydroxytetradecanoyl)-D-glucosamine. UDP-3-O-(3-hydroxytetradecanoyl)-N-acetylglucosamine + H2O <=> UDP-3-O-(3-hydroxytetradecanoyl)-D-glucosamine + Acetate (R04587, EC 3.5.1.108). Catalysed by UDP-3-O-[3-hydroxymyristoyl] N-acetylglucosamine deacetylase: lpxC (F7X37_00300).
3) UDP-3-O-(3-hydroxytetradecanoyl)-D-glucosamine <=> UDP-2,3-bis(3-hydroxytetradecanoyl)glucosamine. UDP-3-O-(3-hydroxytetradecanoyl)-D-glucosamine + (3R)-3-Hydroxytetradecanoyl-[acyl-carrier protein] <=> UDP-2,3-bis(3-hydroxytetradecanoyl)glucosamine + Acyl-carrier protein (R04550, EC 2.3.1.191). Catalysed by UDP-3-O-[3-hydroxymyristoyl] glucosamine N-acyltransferase: lpxD (F7X37_00441).
4) UDP-2,3-bis(3-hydroxytetradecanoyl)glucosamine <=> Lipid X. Reaction R04549.
5) UDP-2,3-bis(3-hydroxytetradecanoyl)glucosamine + Lipid X <=> Lipid A disaccharide. UDP-2,3-bis(3-hydroxytetradecanoyl)glucosamine + Lipid X <=> UDP + Lipid A disaccharide (R04606, EC 2.4.1.182). Catalysed by lipid-A-disaccharide synthase: lpxB (F7X37_00438).
6) Lipid A disaccharide <=> 2,3,2'3'-Tetrakis(3-hydroxytetradecanoyl)-D-glucosaminyl-1,6-beta-D-glucosamine 1,4'-bisphosphate. ATP + Lipid A disaccharide <=> ADP + 2,3,2'3'-Tetrakis(3-hydroxytetradecanoyl)-D-glucosaminyl-1,6-beta-D-glucosamine 1,4'-bisphosphate (R04657, EC 2.7.1.130). Catalysed by tetraacyldisaccharide 4'-kinase: lpxK (F7X37_00311).
7) 2,3,2'3'-Tetrakis(3-hydroxytetradecanoyl)-D-glucosaminyl-1,6-beta-D-glucosamine 1,4'-bisphosphate <=> 3-Deoxy-D-manno-octulosonyl-lipid IV(A). 2,3,2'3'-Tetrakis(3-hydroxytetradecanoyl)-D-glucosaminyl-1,6-beta-D-glucosamine 1,4'-bisphosphate + CMP-3-deoxy-D-manno-octulosonate <=> 3-Deoxy-D-manno-octulosonyl-lipid IV(A) + CMP (R04658, EC 2.4.99.12). Catalysed by 3-deoxy-D-manno-octulosonic-acid transferase: waaA (F7X37_00376).
8) 3-Deoxy-D-manno-octulosonyl-lipid IV(A) <=> KDO2-lipid IVA. 3-Deoxy-D-manno-octulosonyl-lipid IV(A) + CMP-3-deoxy-D-manno-octulosonate <=> KDO2-lipid IVA + CMP (R05074, EC 2.4.99.13). Catalysed by 3-deoxy-D-manno-octulosonic-acid transferase: waaA.
9) KDO2-lipid IVA <=> Lauroyl-KDO2-lipid IV(A). Reaction R05146.
10) Lauroyl-KDO2-lipid IV(A) <=> KDO2-lipid A. Reaction R05075.

C5 isoprenoid biosynthesis, non-mevalonate pathway (module M00096, partly present):
1) D-Glyceraldehyde 3-phosphate + Pyruvate <=> 1-Deoxy-D-xylulose 5-phosphate. Pyruvate + D-Glyceraldehyde 3-phosphate <=> 1-Deoxy-D-xylulose 5-phosphate + CO2 (R05636, EC 2.2.1.7). Catalysed by 1-deoxy-D-xylulose-5-phosphate synthase: dxs (F7X37_00289).
2) 1-Deoxy-D-xylulose 5-phosphate <=> 2-C-Methyl-D-erythritol 4-phosphate. 2-C-Methyl-D-erythritol 4-phosphate + NADP+ <=> 1-Deoxy-D-xylulose 5-phosphate + NADPH + H+ (R05688, EC 1.1.1.267). Catalysed by 1-deoxy-D-xylulose-5-phosphate reductoisomerase: dxr (F7X37_00446).
3) 2-C-Methyl-D-erythritol 4-phosphate <=> 4-(Cytidine 5'-diphospho)-2-C-methyl-D-erythritol. 2-C-Methyl-D-erythritol 4-phosphate + CTP <=> 4-(Cytidine 5'-diphospho)-2-C-methyl-D-erythritol + Diphosphate (R05633, EC 2.7.7.60). Catalysed by 2-C-methyl-D-erythritol 4-phosphate cytidylyltransferase: ispDF (F7X37_00069).
4) 4-(Cytidine 5'-diphospho)-2-C-methyl-D-erythritol <=> 2-Phospho-4-(cytidine 5'-diphospho)-2-C-methyl-D-erythritol. 4-(Cytidine 5'-diphospho)-2-C-methyl-D-erythritol + ATP <=> 2-Phospho-4-(cytidine 5'-diphospho)-2-C-methyl-D-erythritol + ADP (R05634, EC 2.7.1.148). Catalysed by 4-diphosphocytidyl-2-C-methyl-D-erythritol kinase: ispE (F7X37_00208).
5) 2-Phospho-4-(cytidine 5'-diphospho)-2-C-methyl-D-erythritol <=> 2-C-Methyl-D-erythritol 2,4-cyclodiphosphate. Reaction R05637.
6) 2-C-Methyl-D-erythritol 2,4-cyclodiphosphate <=> 1-Hydroxy-2-methyl-2-butenyl 4-diphosphate. 2-C-Methyl-D-erythritol 2,4-cyclodiphosphate + 2 Reduced ferredoxin <=> 1-Hydroxy-2-methyl-2-butenyl 4-diphosphate + H2O + 2 Oxidized ferredoxin (R08689, EC 1.17.7.1). Catalysed by (E)-4-hydroxy-3-methylbut-2-enyl-diphosphate synthase: ispG (F7X37_00386). Alternatively: 1-Hydroxy-2-methyl-2-butenyl 4-diphosphate + H2O + Oxidized flavodoxin <=> 2-C-Methyl-D-erythritol 2,4-cyclodiphosphate + Reduced flavodoxin (R10859, EC 1.17.7.3). Catalysed by (E)-4-hydroxy-3-methylbut-2-enyl-diphosphate synthase: ispG.
7) 1-Hydroxy-2-methyl-2-butenyl 4-diphosphate <=> Isopentenyl diphosphate. 1-Hydroxy-2-methyl-2-butenyl 4-diphosphate + 2 Reduced ferredoxin + 2 H+ <=> Isopentenyl diphosphate + 2 Oxidized ferredoxin + H2O (R05884, EC 1.17.7.4). Catalysed by 4-hydroxy-3-methylbut-2-en-1-yl diphosphate reductase: ispH (F7X37_00312).
8) Isopentenyl diphosphate <=> Dimethylallyl diphosphate. Reaction R01123.

Pimeloyl-ACP biosynthesis, BioC-BioH pathway, malonyl-ACP => pimeloyl-ACP (module M00572, partly present):
1) Malonyl-[acyl-carrier protein] <=> Malonyl-[acp] methyl ester. Reaction R09543.
2) Malonyl-[acp] methyl ester <=> 3-Ketoglutaryl-[acp] methyl ester. Malonyl-[acp] methyl ester + Malonyl-[acyl-carrier protein] <=> 3-Ketoglutaryl-[acp] methyl ester + CO2 + Acyl-carrier protein (R10115, EC 2.3.1.41). Catalysed by 3-oxoacyl-[acyl-carrier-protein] synthase I: fabB.
3) 3-Ketoglutaryl-[acp] methyl ester <=> 3-Hydroxyglutaryl-[acp] methyl ester. 3-Ketoglutaryl-[acp] methyl ester + NADPH + H+ <=> 3-Hydroxyglutaryl-[acp] methyl ester + NADP+ (R10116, EC 1.1.1.100). Catalysed by 3-oxoacyl-[acyl-carrier protein] reductase: fabG.
4) 3-Hydroxyglutaryl-[acp] methyl ester <=> Enoylglutaryl-[acp] methyl ester. 3-Hydroxyglutaryl-[acp] methyl ester <=> Enoylglutaryl-[acp] methyl ester + H2O (R10117, EC 4.2.1.59). Catalysed by 3-hydroxyacyl-[acyl-carrier-protein] dehydratase: fabZ.
5) Enoylglutaryl-[acp] methyl ester <=> Glutaryl-[acp] methyl ester. Reaction R10118.
6) Glutaryl-[acp] methyl ester <=> 3-Ketopimeloyl-[acp] methyl ester. Glutaryl-[acp] methyl ester + Malonyl-[acyl-carrier protein] <=> 3-Ketopimeloyl-[acp] methyl ester + CO2 + Acyl-carrier protein (R10119, EC 2.3.1.41). Catalysed by 3-oxoacyl-[acyl-carrier-protein] synthase I: fabB.
7) 3-Ketopimeloyl-[acp] methyl ester <=> 3-Hydroxypimeloyl-[acp] methyl ester. 3-Ketopimeloyl-[acp] methyl ester + NADPH + H+ <=> 3-Hydroxypimeloyl-[acp] methyl ester + NADP+ (R10120, EC 1.1.1.100). Catalysed by 3-oxoacyl-[acyl-carrier protein] reductase: fabG.
8) 3-Hydroxypimeloyl-[acp] methyl ester <=> Enoylpimeloyl-[acp] methyl ester. 3-Hydroxypimeloyl-[acp] methyl ester <=> Enoylpimeloyl-[acp] methyl ester + H2O (R10121, EC 4.2.1.59). Catalysed by 3-hydroxyacyl-[acyl-carrier-protein] dehydratase: fabZ.
9) Enoylpimeloyl-[acp] methyl ester <=> Pimeloyl-[acyl-carrier protein] methyl ester. Reaction R10122.
10) Pimeloyl-[acyl-carrier protein] methyl ester <=> Pimeloyl-[acyl-carrier protein]. Reaction R09725.

Guanine ribonucleotide biosynthesis, IMP => GDP,GTP (module M00050, partly present):
1) IMP <=> Xanthosine 5'-phosphate. IMP + NAD+ + H2O <=> Xanthosine 5'-phosphate + NADH + H+ (R01130, EC 1.1.1.205). Catalysed by IMP dehydrogenase: guaB (F7X37_00381).
2) Xanthosine 5'-phosphate <=> GMP. ATP + Xanthosine 5'-phosphate + Ammonia <=> AMP + Diphosphate + GMP (R01230, EC 6.3.5.2). Catalysed by GMP synthase (glutamine-hydrolysing): guaA (F7X37_00380). Alternatively: ATP + Xanthosine 5'-phosphate + L-Glutamine + H2O <=> AMP + Diphosphate + GMP + L-Glutamate (R01231, EC 6.3.5.2). Catalysed by GMP synthase (glutamine-hydrolysing): guaA.
3) GMP <=> GDP. ATP + GMP <=> ADP + GDP (R00332, EC 2.7.4.8). Catalysed by guanylate kinase: gmk (F7X37_00414).
4) GDP <=> GTP. Reaction R00330.

Deoxyribonucleotide biosynthesis, ADP/GDP/CDP/UDP => dATP/dGTP/dCTP/dUTP (module M00053, partly present):
1) ADP <=> dADP. dADP + Thioredoxin disulfide + H2O <=> Thioredoxin + ADP (R02017, EC 1.17.4.1). Catalysed by ribonucleoside-diphosphate reductase alpha chain: nrdA (F7X37_00401); ribonucleoside-diphosphate reductase beta chain: nrdB (F7X37_00400).
2) dADP <=> dATP. Reaction R01137.
3) New starting compound: GDP <=> dGDP. dGDP + Thioredoxin disulfide + H2O <=> GDP + Thioredoxin (R02019, EC 1.17.4.1). Catalysed by ribonucleoside-diphosphate reductase alpha chain: nrdA; ribonucleoside-diphosphate reductase beta chain: nrdB.
4) dGDP <=> dGTP. Reaction R01857.
5) New starting compound: CDP <=> dCDP. dCDP + Thioredoxin disulfide + H2O <=> Thioredoxin + CDP (R02024, EC 1.17.4.1). Catalysed by ribonucleoside-diphosphate reductase alpha chain: nrdA; ribonucleoside-diphosphate reductase beta chain: nrdB.
6) dCDP <=> dCTP. Reaction R02326.
7) New starting compound: UDP <=> dUDP. dUDP + Thioredoxin disulfide + H2O <=> Thioredoxin + UDP (R02018, EC 1.17.4.1). Catalysed by ribonucleoside-diphosphate reductase alpha chain: nrdA; ribonucleoside-diphosphate reductase beta chain: nrdB.
8) dUDP <=> dUTP. Reaction R02331.

Pyrimidine deoxyribonucleotide biosynthesis, UDP => dTTP (module M00938, partly present):
1) UDP <=> dUDP. Reaction R02018 (nrdA, nrdB), as in step 7 of module M00053.
2) dUDP <=> dUTP. Reaction R02331.
3) dUTP <=> dUMP. dUTP + H2O <=> dUMP + Diphosphate (R02100, EC 3.6.1.23). Catalysed by dUTP diphosphatase: dut (F7X37_00310).
4) dUMP <=> dTMP. dUMP + 5,10-Methylenetetrahydrofolate <=> Dihydrofolate + dTMP (R02101, EC 2.1.1.45). Catalysed by thymidylate synthase: thyA (F7X37_00366).
5) dTMP <=> dTDP. ATP + dTMP <=> ADP + dTDP (R02094, EC 2.7.4.9). Catalysed by dTMP kinase: tmk (F7X37_00246).
6) dTDP <=> dTTP. Reaction R02093.

Adenine ribonucleotide biosynthesis, IMP => ADP,ATP (module M00049, partly present):
1) IMP <=> N6-(1,2-Dicarboxyethyl)-AMP. GTP + IMP + L-Aspartate <=> GDP + Orthophosphate + N6-(1,2-Dicarboxyethyl)-AMP (R01135, EC 6.3.4.4). Catalysed by adenylosuccinate synthase: purA (F7X37_00046).
2) N6-(1,2-Dicarboxyethyl)-AMP <=> AMP. N6-(1,2-Dicarboxyethyl)-AMP <=> Fumarate + AMP (R01083, EC 4.3.2.2). Catalysed by adenylosuccinate lyase: purB (F7X37_00153).
3) AMP <=> ADP. ATP + AMP <=> 2 ADP (R00127, EC 2.7.4.3). Catalysed by adenylate kinase: adk (F7X37_00277).
4) ADP <=> ATP. Reaction R00331.

Pyrimidine ribonucleotide biosynthesis, UMP => UDP/UTP,CDP/CTP (module M00052, partly present):
1) UMP <=> UDP. ATP + UMP <=> ADP + UDP (R00158, EC 2.7.4.22). Catalysed by uridylate kinase: pyrH (F7X37_00448).
2) UDP <=> UTP. Reaction R00156.
3) UTP <=> CTP. ATP + UTP + Ammonia <=> ADP + Orthophosphate + CTP (R00571, EC 6.3.4.2). Catalysed by CTP synthase: pyrG (F7X37_00430). Alternatively: ATP + UTP + L-Glutamine + H2O <=> ADP + Orthophosphate + CTP + L-Glutamate (R00573, EC 6.3.4.2). Catalysed by CTP synthase: pyrG.
4) CTP <=> CDP. Reaction R00570.

CMP-KDO biosynthesis, ribulose-5P => CMP-KDO (module M00063, partly present):
1) D-Ribulose 5-phosphate <=> D-Arabinose 5-phosphate. Reaction R01530.
2) D-Arabinose 5-phosphate <=> 3-Deoxy-D-manno-octulosonate 8-phosphate. 3-Deoxy-D-manno-octulosonate 8-phosphate + Orthophosphate <=> Phosphoenolpyruvate + D-Arabinose 5-phosphate + H2O (R03254, EC 2.5.1.55). Catalysed by 2-dehydro-3-deoxyphosphooctonate aldolase (KDO 8-P synthase): kdsA (F7X37_00234).
3) 3-Deoxy-D-manno-octulosonate 8-phosphate <=> 3-Deoxy-D-manno-octulosonate. 3-Deoxy-D-manno-octulosonate 8-phosphate + H2O <=> 3-Deoxy-D-manno-octulosonate + Orthophosphate (R03350, EC 3.1.3.45). Catalysed by 3-deoxy-D-manno-octulosonate 8-phosphate phosphatase (KDO 8-P phosphatase): kdsC (F7X37_00407).
4) 3-Deoxy-D-manno-octulosonate <=> CMP-3-deoxy-D-manno-octulosonate. CTP + 3-Deoxy-D-manno-octulosonate <=> Diphosphate + CMP-3-deoxy-D-manno-octulosonate (R03351, EC 2.7.7.38). Catalysed by 3-deoxy-manno-octulosonate cytidylyltransferase (CMP-KDO synthetase): kdsB (F7X37_00219).

C1-unit interconversion, prokaryotes (module M00140, partly present):
1) Tetrahydrofolate <=> 5,10-Methylenetetrahydrofolate. 5,10-Methylenetetrahydrofolate + Glycine + H2O <=> Tetrahydrofolate + L-Serine (R00945, EC 2.1.2.1). Catalysed by glycine hydroxymethyltransferase: glyA (F7X37_00399).
